Cardiolipin Biosynthesis CL(8:0/12:0/i-15:0/18:0) (SMP0668395)

Organism: Rattus norvegicus
Category: Metabolite Pathway / Metabolic
Propagated by homology from SMP0227397

Summary
Cardiolipin (CL) is an important component of the inner mitochondrial membrane where it constitutes about 20% of the total lipid composition. It is essential for the optimal function of numerous enzymes that are involved in mitochondrial energy metabolism (Wikipedia). Cardiolipin biosynthesis occurs mainly in the mitochondria, but there also exists an alternative synthesis route for CDP-diacylglycerol that takes place in the endoplasmic reticulum. This second route may supplement this pathway. All membrane-localized enzymes are coloured dark green in the image. First, dihydroxyacetone phosphate (or glycerone phosphate) from glycolysis is used by the cytosolic enzyme glycerol-3-phosphate dehydrogenase [NAD(+)] to synthesize sn-glycerol 3-phosphate. Second, the mitochondrial outer membrane enzyme glycerol-3-phosphate acyltransferase esterifies an acyl-group to the sn-1 position of sn-glycerol 3-phosphate to form 1-acyl-sn-glycerol 3-phosphate (lysophosphatidic acid or LPA). Third, the enzyme 1-acyl-sn-glycerol-3-phosphate acyltransferase converts LPA into phosphatidic acid (PA or 1,2-diacyl-sn-glycerol 3-phosphate) by esterifying an acyl-group to the sn-2 position of the glycerol backbone. PA is then transferred to the inner mitochondrial membrane to continue cardiolipin synthesis. Fourth, magnesium-dependent phosphatidate cytidylyltransferase catalyzes the conversion of PA into CDP-diacylglycerol. Fifth, CDP-diacylglycerol--glycerol-3-phosphate 3-phosphatidyltransferase synthesizes phosphatidylglycerophosphate (PGP). Sixth, phosphatidylglycerophosphatase and protein-tyrosine phosphatase dephosphorylates PGP to form phosphatidylglycerol (PG). Last, cardiolipin synthase catalyzes the synthesis of cardiolipin by transferring a phosphatidyl group from a second CDP-diacylglycerol to PG. It requires a divalent metal cation cofactor.

References
PMID 15057822, PMID 22673903, PMID 15489334, PMID 15632090